Pathway: Carbon fixation pathways in prokaryotes - Rhizobium sp. BT03
KEGG pathway rhiz00720
Organism: Rhizobium sp. BT03 (Prokaryotes > Bacteria > Alphaproteobacteria > Rhizobium)
Genes are placed on KEGG's reference pathway by orthology. The organism may not use every step.
Only part of this genome's gene assignments is listed here.
Class: Metabolism > Energy metabolism

Carbon fixation is an important pathway for autotrophs living in various environments. Plants and cyanobacteria fix CO2 as organic compounds using solar energy mainly by the reductive pentose phosphate cycle (also called Calvin cycle, Calvin-Benson cycle, or Calvin-Benson-Bassham cycle). There are, at least, five additional carbon fixation pathways known to exist in autotrophic bacteria and archaea, which differ in reducing compounds, energy source, and oxygen sensitivity of enzymes. (i) The reductive citric acid cycle (Arnon-Buchanan cycle) is found in microaerophiles and anaerobes, such as green sulfur bacteria. In one complete turn of this cycle, four molecules of CO2 are fixed by the enzymes that are sensitive to oxygen, resulting in the production of one molecule of oxaloacetate, which is itself an intermediate of the cycle. (ii) The reductive acetyl-CoA pathway (Wood-Ljungdahl pathway) is found in strictly anaerobic bacteria and archaea (Proteobacteria, Planctomycetes, Spirochaetes, and Euryarchaeota), some of which are methane-forming. A bifunctional enzyme, carbon monoxide dehydrogenase/acetyl-CoA synthase, catalyzes the reactions from CO2 to CO and from CO2 to a methyl group, and then to generate acetyl-CoA. (iii) The 3-hydroxypropionate bicycle is found in some green non-sulphur bacteria of the family Chloroflexaceae. In one complete turn of this bicycle, three molecules of bicarbonate are converted into one molecule of pyruvate. In addition, this bicycle provides the secondary benefit of useful intermediates for biosynthesis: acetyl-CoA, glyoxylate, and succinyl-CoA. (iv) The hydroxypropionate-hydroxybutyrate cycle is found in aerobic Crenarchaeota, Acidianus, Metallosphaera, and Sulfolobales. Some of the intermediates and the carboxylation reactions are the same as in the 3-hydroxypropionate bicycle. One complete turn of this cycle generates two molecules of acetyl-CoA, one of which is reutilized in the the cycle and the other is removed for cell material biosynthesis. (v) The dicarboxylate-hydroxybutyrate cycle was named after its intermediates: succinate (a kind of dicarboxylate) and hydroxybutyrate. This cycle has been found only in Ignicoccus hospitals, a strictly anaerobic hyperthermophilic archaea. Recent genome study suggests that this cycle may exist in Desulfurococcales (to which Ignicoccus belongs) and Thermoproteales (a taxon close to the origin of archaea). The first half of the cycle, from acetyl-CoA to succinate-CoA, corresponds to the reductive citric acid cycle and the latter half of the cycle, from succinate-CoA to two molecules of acetyl-CoA, corresponds to the hydroxypropionate-hydroxybutyrate cycle.

Reductive citrate cycle (Arnon-Buchanan cycle) (module M00173, partly present)
1. Acetyl-CoA => Pyruvate. Reaction R01196 or R10866.
2. Pyruvate => Phosphoenolpyruvate. ATP + Pyruvate + Orthophosphate <=> AMP + Phosphoenolpyruvate + Diphosphate (R00206, EC 2.7.9.1). Catalysed by pyruvate, orthophosphate dikinase: ppdK (QMO80_001556).
3. Phosphoenolpyruvate => Oxaloacetate. Orthophosphate + Oxaloacetate <=> H2O + Phosphoenolpyruvate + CO2 (R00345, EC 4.1.1.31). Catalysed by phosphoenolpyruvate carboxylase: ppc (QMO80_000347).
Alternative to steps 2-3: Pyruvate => Oxaloacetate. ATP + Pyruvate + HCO3- <=> ADP + Orthophosphate + Oxaloacetate (R00344, EC 6.4.1.1). Catalysed by pyruvate carboxylase: pyc (QMO80_002734).
4. Oxaloacetate => (S)-Malate. (S)-Malate + NAD+ <=> Oxaloacetate + NADH + H+ (R00342, EC 1.1.1.37). Catalysed by malate dehydrogenase: mdh (QMO80_002907).
5. (S)-Malate <=> Fumarate. (S)-Malate <=> Fumarate + H2O (R01082, EC 4.2.1.2). Catalysed by fumarate hydratase, class I: QMO80_000169; fumarate hydratase, class II: fumC (QMO80_000171).
6. Fumarate <=> Succinate. Quinone + Succinate <=> Hydroquinone + Fumarate (R02164, EC 1.3.5.1). Catalysed by succinate dehydrogenase flavoprotein subunit: sdhA (QMO80_002903); succinate dehydrogenase cytochrome b subunit: sdhC (QMO80_002901); succinate dehydrogenase membrane anchor subunit: sdhD (QMO80_002902).
7. Succinate => Succinyl-CoA. ATP + Succinate + CoA <=> ADP + Orthophosphate + Succinyl-CoA (R00405, EC 6.2.1.5). Catalysed by succinyl-CoA synthetase alpha subunit: sucD (QMO80_002909); succinyl-CoA synthetase beta subunit: sucC (QMO80_002908).
8. Succinyl-CoA => 2-Oxoglutarate. Reaction R01197.
9. 2-Oxoglutarate => Isocitrate. Reaction R00267.
10. Isocitrate => cis-Aconitate. Isocitrate <=> cis-Aconitate + H2O (R01900, EC 4.2.1.3). Catalysed by aconitate hydratase A / 2-methylisocitrate dehydratase: acnA (QMO80_001416), acnA (QMO80_002850).
11. cis-Aconitate => Citrate. Citrate <=> cis-Aconitate + H2O (R01325, EC 4.2.1.3). Catalysed by aconitate hydratase A / 2-methylisocitrate dehydratase: acnA.
12. Citrate => (3S)-Citryl-CoA. Reaction R01322.
13. (3S)-Citryl-CoA => Oxaloacetate + Acetyl-CoA. Reaction R00354.

Further reactions
Acetyl-CoA => Malonyl-CoA. ATP + Acetyl-CoA + HCO3- <=> ADP + Orthophosphate + Malonyl-CoA (R00742, EC 6.4.1.2). Catalysed by acetyl-CoA carboxylase, biotin carboxylase subunit: accC (QMO80_000680), accC (QMO80_006096); acetyl-CoA carboxylase carboxyl transferase subunit beta: accD (QMO80_002618).
(S)-Methylmalonyl-CoA => (R)-Methylmalonyl-CoA. (R)-Methylmalonyl-CoA <=> (S)-Methylmalonyl-CoA (R02765, EC 5.1.99.1). Catalysed by methylmalonyl-CoA/ethylmalonyl-CoA epimerase: mce (QMO80_000959).
(R)-Methylmalonyl-CoA <=> Succinyl-CoA (R00833, EC 5.4.99.2). Catalysed by methylmalonyl-CoA mutase: scpA (QMO80_006350).
Acetoacetyl-CoA => Acetyl-CoA. 2 Acetyl-CoA <=> CoA + Acetoacetyl-CoA (R00238, EC 2.3.1.9). Catalysed by acetyl-CoA C-acetyltransferase: QMO80_002751.
Formate + Tetrahydrofolate => 10-Formyltetrahydrofolate. Tetrahydrofolate + Formate + ATP <=> ADP + Orthophosphate + 10-Formyltetrahydrofolate (R00943, EC 6.3.4.3). Catalysed by formate--tetrahydrofolate ligase: QMO80_003813.
10-Formyltetrahydrofolate => 5,10-Methenyltetrahydrofolate. 5,10-Methenyltetrahydrofolate + H2O <=> 10-Formyltetrahydrofolate + H+ (R01655, EC 3.5.4.9). Catalysed by methylenetetrahydrofolate dehydrogenase (NADP+) / methenyltetrahydrofolate cyclohydrolase: folD (QMO80_000583), folD (QMO80_001868).
5,10-Methenyltetrahydrofolate => 5,10-Methylenetetrahydrofolate. 5,10-Methylenetetrahydrofolate + NADP+ <=> 5,10-Methenyltetrahydrofolate + NADPH (R01220, EC 1.5.1.5). Catalysed by methylenetetrahydrofolate dehydrogenase (NADP+) / methenyltetrahydrofolate cyclohydrolase: folD.
